A KEGG organism pathway
Organism: Rhodococcus sp. BH4 (Prokaryotes > Bacteria > Actinomycetota > Rhodococcus)
Derived from the reference map by orthology, which does not show that the pathway is active here.
Only part of this genome's gene assignments is listed here.

Reaction sequence 1 (genes listed for only part of it)
1. Oxaloacetate + Acetyl-CoA => Citrate. Reaction R00351.
2. Citrate => Isocitrate. Citrate <=> cis-Aconitate + H2O (R01325, EC 4.2.1.3). Catalysed by aconitate hydratase A / 2-methylisocitrate dehydratase: acnA (A0W34_14630). Then: Isocitrate <=> cis-Aconitate + H2O (R01900, EC 4.2.1.3). Catalysed by aconitate hydratase A / 2-methylisocitrate dehydratase: acnA. Alternatively: Citrate <=> Isocitrate (R01324, EC 4.2.1.3). Catalysed by aconitate hydratase A / 2-methylisocitrate dehydratase: acnA.
3. Isocitrate => 2-Oxoglutarate. Isocitrate + NADP+ <=> Oxalosuccinate + NADPH + H+ (R01899, EC 1.1.1.42). Catalysed by isocitrate dehydrogenase: A0W34_09965. Then: Oxalosuccinate <=> 2-Oxoglutarate + CO2 (R00268, EC 1.1.1.42). Catalysed by isocitrate dehydrogenase: A0W34_09965. Alternatively: Isocitrate + NADP+ <=> 2-Oxoglutarate + CO2 + NADPH + H+ (R00267, EC 1.1.1.42). Catalysed by isocitrate dehydrogenase: A0W34_09965.

Reaction sequence 2
1. 3-Methyl-2-oxobutanoic acid + Acetyl-CoA => alpha-Isopropylmalate. alpha-Isopropylmalate + CoA <=> Acetyl-CoA + 3-Methyl-2-oxobutanoic acid + H2O (R01213, EC 2.3.3.13). Catalysed by 2-isopropylmalate synthase: A0W34_02210, A0W34_05105.
2. alpha-Isopropylmalate => (2R,3S)-3-Isopropylmalate. alpha-Isopropylmalate <=> 2-Isopropylmaleate + H2O (R03968, EC 4.2.1.33). Catalysed by 3-isopropylmalate/(R)-2-methylmalate dehydratase large subunit: A0W34_11620. Then: (2R,3S)-3-Isopropylmalate <=> 2-Isopropylmaleate + H2O (R04001, EC 4.2.1.33). Catalysed by 3-isopropylmalate/(R)-2-methylmalate dehydratase large subunit: A0W34_11620.
3. (2R,3S)-3-Isopropylmalate => 4-Methyl-2-oxopentanoate. (2R,3S)-3-Isopropylmalate + NAD+ <=> (2S)-2-Isopropyl-3-oxosuccinate + NADH + H+ (R04426, EC 1.1.1.85). Catalysed by 3-isopropylmalate dehydrogenase: A0W34_11575. Then: 4-Methyl-2-oxopentanoate + CO2 <=> (2S)-2-Isopropyl-3-oxosuccinate (R01652). Non-enzymatic.

Further reactions
  Pyruvate => (S)-2-Acetolactate. (S)-2-Acetolactate + CO2 <=> 2 Pyruvate (R00226, EC 2.2.1.6). Catalysed by acetolactate synthase I/II/III large subunit: A0W34_11555; acetolactate synthase I/III small subunit: A0W34_11560.
  (R)-2,3-Dihydroxy-3-methylbutanoate => 3-Methyl-2-oxobutanoic acid. (R)-2,3-Dihydroxy-3-methylbutanoate <=> 3-Methyl-2-oxobutanoic acid + H2O (R04441, EC 4.2.1.9). Catalysed by dihydroxy-acid dehydratase: A0W34_24275.
  2-Oxobutanoate => (S)-2-Aceto-2-hydroxybutanoate. Pyruvate + 2-Oxobutanoate <=> (S)-2-Aceto-2-hydroxybutanoate + CO2 (R08648, EC 2.2.1.6). Catalysed by acetolactate synthase I/II/III large subunit: A0W34_11555; acetolactate synthase I/III small subunit: A0W34_11560.
  (R)-2,3-Dihydroxy-3-methylpentanoate => (S)-3-Methyl-2-oxopentanoic acid. (R)-2,3-Dihydroxy-3-methylpentanoate <=> (S)-3-Methyl-2-oxopentanoic acid + H2O (R05070, EC 4.2.1.9). Catalysed by dihydroxy-acid dehydratase: A0W34_24275.
  L-Glutamate => N-Acetyl-L-glutamate. Acetyl-CoA + L-Glutamate <=> CoA + N-Acetyl-L-glutamate (R00259, EC 2.3.1.1). Catalysed by N-acetylglutamate synthase: A0W34_07345.
  (R)-2-Methylmalate => 2-Methylmaleate. (R)-2-Methylmalate <=> 2-Methylmaleate + H2O (R03896, EC 4.2.1.35). Catalysed by 3-isopropylmalate/(R)-2-methylmalate dehydratase large subunit: A0W34_11620.
  2-Methylmaleate => D-erythro-3-Methylmalate. 2-Methylmaleate + H2O <=> D-erythro-3-Methylmalate (R03898, EC 4.2.1.35). Catalysed by 3-isopropylmalate/(R)-2-methylmalate dehydratase large subunit: A0W34_11620.
  D-erythro-3-Methylmalate => 2-Oxobutanoate. 2-Oxobutanoate + CO2 + NADH + H+ <=> D-erythro-3-Methylmalate + NAD+ (R00994, EC 1.1.1.85). Catalysed by 3-isopropylmalate dehydrogenase: A0W34_11575.
  Links 2-Oxoglutarate + L-Phenylalanine and L-Glutamate + Phenylpyruvate. L-Phenylalanine + 2-Oxoglutarate <=> Phenylpyruvate + L-Glutamate (R00694, EC 2.6.1.1). Catalysed by aspartate aminotransferase: A0W34_01560.
  Links 2-Oxoglutarate + L-Tyrosine and L-Glutamate + 3-(4-Hydroxyphenyl)pyruvate. L-Tyrosine + 2-Oxoglutarate <=> 3-(4-Hydroxyphenyl)pyruvate + L-Glutamate (R00734, EC 2.6.1.1). Catalysed by aspartate aminotransferase: A0W34_01560.
  2-Oxoglutarate => Succinyl-CoA. 2-Oxoglutarate + CoA + NAD+ <=> Succinyl-CoA + CO2 + NADH + H+ (R08549, EC 1.2.1.105). Catalysed by dihydrolipoyl dehydrogenase: A0W34_07575, A0W34_22055, A0W34_28840; multifunctional 2-oxoglutarate metabolism enzyme: kgd (A0W34_19715).
  2-Oxoadipate => Glutaryl-CoA. 2-Oxoadipate + CoA + NAD+ <=> Glutaryl-CoA + CO2 + NADH + H+ (R01933, EC 1.2.1.-). Catalysed by dihydrolipoyl dehydrogenase: A0W34_07575, A0W34_22055, A0W34_28840.
  Pyruvate => Acetyl-CoA. Pyruvate + CoA + NAD+ <=> Acetyl-CoA + CO2 + NADH + H+ (R00209, EC 1.2.1.104). Catalysed by pyruvate dehydrogenase E1 component: A0W34_00405, A0W34_17435; dihydrolipoyl dehydrogenase: A0W34_07575, A0W34_22055, A0W34_28840; pyruvate dehydrogenase E2 component (dihydrolipoyllysine-residue acetyltransferase): A0W34_17160, A0W34_22060.
  3-Methyl-2-oxobutanoic acid => 2-Methylpropanoyl-CoA. 3-Methyl-2-oxobutanoic acid + CoA + NAD+ <=> 2-Methylpropanoyl-CoA + CO2 + NADH + H+ (R01210, EC 1.2.1.25). Catalysed by dihydrolipoyl dehydrogenase: A0W34_07575, A0W34_22055, A0W34_28840.
  (S)-3-Methyl-2-oxopentanoic acid => (S)-2-Methylbutanoyl-CoA. (S)-3-Methyl-2-oxopentanoic acid + CoA + NAD+ <=> (S)-2-Methylbutanoyl-CoA + CO2 + NADH + H+ (R03171, EC 1.2.1.25). Catalysed by dihydrolipoyl dehydrogenase: A0W34_07575, A0W34_22055, A0W34_28840.
  Oxaloacetate <=> L-Aspartate. L-Aspartate + 2-Oxoglutarate <=> Oxaloacetate + L-Glutamate (R00355, EC 2.6.1.1). Catalysed by aspartate aminotransferase: A0W34_01560.
  alpha-Isopropylmalate => (2R,3S)-3-Isopropylmalate. (2R,3S)-3-Isopropylmalate <=> alpha-Isopropylmalate (R10170, EC 4.2.1.33). Catalysed by 3-isopropylmalate/(R)-2-methylmalate dehydratase large subunit: A0W34_11620.
  (2R,3S)-3-Isopropylmalate => 4-Methyl-2-oxopentanoate. (2R,3S)-3-Isopropylmalate + NAD+ <=> 4-Methyl-2-oxopentanoate + CO2 + NADH + H+ (R10052, EC 1.1.1.85). Catalysed by 3-isopropylmalate dehydrogenase: A0W34_11575.
  4-Methyl-2-oxopentanoate => 3-Methylbutanoyl-CoA. 4-Methyl-2-oxopentanoate + CoA + NAD+ <=> 3-Methylbutanoyl-CoA + CO2 + NADH + H+ (R01651, EC 1.2.1.25). Catalysed by dihydrolipoyl dehydrogenase: A0W34_07575, A0W34_22055, A0W34_28840.
  2-(2'-Methylthio)ethylmalic acid <=> 3-(2'-Methylthio)ethylmalic acid (R08620, EC 4.2.1.170). Catalysed by 3-isopropylmalate/(R)-2-methylmalate dehydratase large subunit: A0W34_11620.
  2-(3'-Methylthio)propylmalic acid <=> 3-(3'-Methylthio)propylmalic acid (R08624, EC 4.2.1.170). Catalysed by 3-isopropylmalate/(R)-2-methylmalate dehydratase large subunit: A0W34_11620.
  2-(4'-Methylthio)butylmalic acid <=> 3-(4'-Methylthio)butylmalic acid (R08628, EC 4.2.1.170). Catalysed by 3-isopropylmalate/(R)-2-methylmalate dehydratase large subunit: A0W34_11620.
  2-(5'-Methylthio)pentylmalic acid <=> 3-(5'-Methylthio)pentylmalic acid (R08634, EC 4.2.1.170). Catalysed by 3-isopropylmalate/(R)-2-methylmalate dehydratase large subunit: A0W34_11620.
  2-(6'-Methylthio)hexylmalic acid <=> 3-(6'-Methylthio)hexylmalic acid (R08641, EC 4.2.1.170). Catalysed by 3-isopropylmalate/(R)-2-methylmalate dehydratase large subunit: A0W34_11620.
  2-(7'-Methylthio)heptylmalic acid <=> 3-(7'-Methylthio)heptylmalic acid (R08645, EC 4.2.1.170). Catalysed by 3-isopropylmalate/(R)-2-methylmalate dehydratase large subunit: A0W34_11620.

The pathway described above: 2-Oxocarboxylic acid metabolism - Rhodococcus sp. BH4
KEGG pathway rhbh01210
Class: Pathway map

Modules complete in this genome
  Valine/isoleucine biosynthesis, pyruvate => valine / 2-oxobutanoate => isoleucine (M00019)
  Ectoine biosynthesis, aspartate => ectoine (M00033)
  Citrate cycle, first carbon oxidation, oxaloacetate => 2-oxoglutarate (M00010)
  Citrate cycle, second carbon oxidation, 2-oxoglutarate => oxaloacetate (M00011)
  Leucine biosynthesis, 2-oxoisovalerate => 2-oxoisocaproate (M00432)
  Pyruvate oxidation, pyruvate => acetyl-CoA (M00307)
